A KEGG organism pathway
Organism: Barnesiella viscericola (Prokaryotes > Bacteria > Bacteroidota > Barnesiella)
The steps and any description are KEGG's general ones. This genome's genes are matched to them by orthology.
Only part of this genome's gene assignments is listed here. (part 3 of 5)

[Reaction sequence 36 (genes listed for only part of it)]
6. Glutaryl-[acp] methyl ester <=> 3-Ketopimeloyl-[acp] methyl ester. Glutaryl-[acp] methyl ester + Malonyl-[acyl-carrier protein] <=> 3-Ketopimeloyl-[acp] methyl ester + CO2 + Acyl-carrier protein (R10119, EC 2.3.1.179). Catalysed by 3-oxoacyl-[acyl-carrier-protein] synthase II: BARVI_06975.
7. 3-Ketopimeloyl-[acp] methyl ester <=> 3-Hydroxypimeloyl-[acp] methyl ester. 3-Ketopimeloyl-[acp] methyl ester + NADPH + H+ <=> 3-Hydroxypimeloyl-[acp] methyl ester + NADP+ (R10120, EC 1.1.1.100). Catalysed by 3-oxoacyl-[acyl-carrier protein] reductase: BARVI_11365.
8. 3-Hydroxypimeloyl-[acp] methyl ester <=> Enoylpimeloyl-[acp] methyl ester. Reaction R10121.
9. Enoylpimeloyl-[acp] methyl ester <=> Pimeloyl-[acyl-carrier protein] methyl ester. Enoylpimeloyl-[acp] methyl ester + NADPH + H+ <=> Pimeloyl-[acyl-carrier protein] methyl ester + NADP+ (R10122, EC 1.3.1.10). Catalysed by enoyl-[acyl-carrier protein] reductase I: BARVI_04715.
10. Pimeloyl-[acyl-carrier protein] methyl ester <=> Pimeloyl-[acyl-carrier protein]. Reaction R09725.

[Reaction sequence 37 (genes listed for only part of it)]
1. Sulfur-carrier protein <=> Adenylyl-[sulfur-carrier protein]. Reaction R07459.
2. Adenylyl-[sulfur-carrier protein] <=> Thiocarboxy-[sulfur-carrier protein]. Reaction R07461.
3. New starting compound: L-Tyrosine <=> Iminoglycine. L-Tyrosine + S-Adenosyl-L-methionine + Reduced acceptor <=> Iminoglycine + 4-Cresol + 5'-Deoxyadenosine + L-Methionine + Acceptor (R10246, EC 4.1.99.19). Catalysed by 2-iminoacetate synthase: thiH (BARVI_00265).
4. 1-Deoxy-D-xylulose 5-phosphate + Iminoglycine + Thiocarboxy-[sulfur-carrier protein] <=> 2-[(2R,5Z)-2-Carboxy-4-methylthiazol-5(2H)-ylidene]ethyl phosphate. 1-Deoxy-D-xylulose 5-phosphate + Iminoglycine + Thiocarboxy-[sulfur-carrier protein] <=> 2-[(2R,5Z)-2-Carboxy-4-methylthiazol-5(2H)-ylidene]ethyl phosphate + Sulfur-carrier protein + 2 H2O (R10247, EC 2.8.1.10). Catalysed by thiazole synthase: BARVI_00275.
5. 2-[(2R,5Z)-2-Carboxy-4-methylthiazol-5(2H)-ylidene]ethyl phosphate <=> 2-(2-Carboxy-4-methylthiazol-5-yl)ethyl phosphate. Reaction R09977.
6. New starting compound: Aminoimidazole ribotide <=> 4-Amino-2-methyl-5-(phosphooxymethyl)pyrimidine. Aminoimidazole ribotide + S-Adenosyl-L-methionine <=> 4-Amino-2-methyl-5-(phosphooxymethyl)pyrimidine + 5'-Deoxyadenosine + L-Methionine + Formate + CO (R03472, EC 4.1.99.17). Catalysed by phosphomethylpyrimidine synthase: BARVI_00270.
7. 4-Amino-2-methyl-5-(phosphooxymethyl)pyrimidine <=> 4-Amino-5-hydroxymethyl-2-methylpyrimidine diphosphate. ATP + 4-Amino-2-methyl-5-(phosphooxymethyl)pyrimidine <=> ADP + 4-Amino-5-hydroxymethyl-2-methylpyrimidine diphosphate (R04509, EC 2.7.4.7). Catalysed by hydroxymethylpyrimidine/phosphomethylpyrimidine kinase: BARVI_00295.
8. 4-Amino-5-hydroxymethyl-2-methylpyrimidine diphosphate + 2-(2-Carboxy-4-methylthiazol-5-yl)ethyl phosphate <=> Thiamin monophosphate. 4-Amino-5-hydroxymethyl-2-methylpyrimidine diphosphate + 2-(2-Carboxy-4-methylthiazol-5-yl)ethyl phosphate <=> Thiamin monophosphate + Diphosphate + CO2 (R10712, EC 2.5.1.3). Catalysed by thiamine-phosphate pyrophosphorylase: BARVI_00280, BARVI_00285.
9. Thiamin monophosphate <=> Thiamin diphosphate. ATP + Thiamin monophosphate <=> ADP + Thiamin diphosphate (R00617, EC 2.7.4.16). Catalysed by thiamine-monophosphate kinase: BARVI_04050.

[Reaction sequence 38]
1. L-Glutamine <=> Carbamoyl phosphate. 2 ATP + L-Glutamine + HCO3- + H2O <=> 2 ADP + Orthophosphate + L-Glutamate + Carbamoyl phosphate (R00575, EC 6.3.5.5). Catalysed by carbamoyl-phosphate synthase large subunit: BARVI_00795; carbamoyl-phosphate synthase small subunit: BARVI_00800.
2. Carbamoyl phosphate <=> N-Carbamoyl-L-aspartate. Carbamoyl phosphate + L-Aspartate <=> Orthophosphate + N-Carbamoyl-L-aspartate (R01397, EC 2.1.3.2). Catalysed by aspartate carbamoyltransferase catalytic subunit: BARVI_09795.
3. N-Carbamoyl-L-aspartate <=> (S)-Dihydroorotate. (S)-Dihydroorotate + H2O <=> N-Carbamoyl-L-aspartate (R01993, EC 3.5.2.3). Catalysed by dihydroorotase: BARVI_09250.
4. (S)-Dihydroorotate <=> Orotate. (S)-Dihydroorotate + NAD+ <=> Orotate + H+ + NADH (R01869, EC 1.3.1.14). Catalysed by dihydroorotate dehydrogenase (NAD+) catalytic subunit: BARVI_01110.
5. Orotate + 5-Phospho-alpha-D-ribose 1-diphosphate <=> Orotidine 5'-phosphate. Orotidine 5'-phosphate + Diphosphate <=> Orotate + 5-Phospho-alpha-D-ribose 1-diphosphate (R01870, EC 2.4.2.10). Catalysed by orotate phosphoribosyltransferase: BARVI_10945.
6. Orotidine 5'-phosphate <=> UMP. Orotidine 5'-phosphate <=> UMP + CO2 (R00965, EC 4.1.1.23). Catalysed by orotidine-5'-phosphate decarboxylase: BARVI_01910.

[Reaction sequence 39 (genes listed for only part of it)]
1. L-Glutamate <=> N-Acetyl-L-glutamate. Reaction R00259.
2. N-Acetyl-L-glutamate <=> N-Acetyl-L-glutamate 5-phosphate. ATP + N-Acetyl-L-glutamate <=> ADP + N-Acetyl-L-glutamate 5-phosphate (R02649, EC 2.7.2.8). Catalysed by acetylglutamate kinase: BARVI_08230.
3. N-Acetyl-L-glutamate 5-phosphate <=> N-Acetyl-L-glutamate 5-semialdehyde. N-Acetyl-L-glutamate 5-semialdehyde + Orthophosphate + NADP+ <=> N-Acetyl-L-glutamate 5-phosphate + NADPH + H+ (R03443, EC 1.2.1.38). Catalysed by N-acetyl-gamma-glutamyl-phosphate reductase: BARVI_09380.
4. N-Acetyl-L-glutamate 5-semialdehyde <=> N-Acetylornithine. N-Acetylornithine + 2-Oxoglutarate <=> N-Acetyl-L-glutamate 5-semialdehyde + L-Glutamate (R02283, EC 2.6.1.11). Catalysed by acetylornithine/N-succinyldiaminopimelate aminotransferase: BARVI_09375.
5. N-Acetylornithine + Carbamoyl phosphate <=> N-Acetyl-L-citrulline. Reaction R07245.
6. N-Acetyl-L-citrulline <=> L-Citrulline. N-Acetyl-L-citrulline + H2O <=> Acetate + L-Citrulline (R09107, EC 3.5.1.16). Catalysed by acetylornithine deacetylase: BARVI_08215.
7. L-Citrulline + L-Aspartate <=> N-(L-Arginino)succinate. ATP + L-Citrulline + L-Aspartate <=> AMP + Diphosphate + N-(L-Arginino)succinate (R01954, EC 6.3.4.5). Catalysed by argininosuccinate synthase: BARVI_09385.
8. N-(L-Arginino)succinate <=> L-Arginine + Fumarate. N-(L-Arginino)succinate <=> Fumarate + L-Arginine (R01086, EC 4.3.2.1). Catalysed by argininosuccinate lyase: BARVI_10935.

[Reaction sequence 40 (genes listed for only part of it)]
1. Phosphoenolpyruvate + D-Erythrose 4-phosphate <=> 2-Dehydro-3-deoxy-D-arabino-heptonate 7-phosphate. Reaction R01826.
2. 2-Dehydro-3-deoxy-D-arabino-heptonate 7-phosphate <=> 3-Dehydroquinate. 2-Dehydro-3-deoxy-D-arabino-heptonate 7-phosphate <=> 3-Dehydroquinate + Orthophosphate (R03083, EC 4.2.3.4). Catalysed by 3-dehydroquinate synthase: BARVI_05590.
3. 3-Dehydroquinate <=> 3-Dehydroshikimate. 3-Dehydroquinate <=> 3-Dehydroshikimate + H2O (R03084, EC 4.2.1.10). Catalysed by 3-dehydroquinate dehydratase II: BARVI_07175.
4. 3-Dehydroshikimate <=> Shikimate. Reaction R02413.
5. Shikimate <=> Shikimate 3-phosphate. ATP + Shikimate <=> ADP + Shikimate 3-phosphate (R02412, EC 2.7.1.71). Catalysed by shikimate kinase: BARVI_06635.
6. Shikimate 3-phosphate <=> 5-O-(1-Carboxyvinyl)-3-phosphoshikimate. Phosphoenolpyruvate + Shikimate 3-phosphate <=> Orthophosphate + 5-O-(1-Carboxyvinyl)-3-phosphoshikimate (R03460, EC 2.5.1.19). Catalysed by 3-phosphoshikimate 1-carboxyvinyltransferase: BARVI_09595.
7. 5-O-(1-Carboxyvinyl)-3-phosphoshikimate <=> Chorismate. 5-O-(1-Carboxyvinyl)-3-phosphoshikimate <=> Chorismate + Orthophosphate (R01714, EC 4.2.3.5). Catalysed by chorismate synthase: BARVI_05350.

[Reaction sequence 41 (genes listed for only part of it)]
1. IMP <=> Xanthosine 5'-phosphate. IMP + NAD+ + H2O <=> Xanthosine 5'-phosphate + NADH + H+ (R01130, EC 1.1.1.205). Catalysed by IMP dehydrogenase: BARVI_12880.
2. Xanthosine 5'-phosphate <=> GMP. ATP + Xanthosine 5'-phosphate + Ammonia <=> AMP + Diphosphate + GMP (R01230, EC 6.3.5.2). Catalysed by GMP synthase (glutamine-hydrolysing): BARVI_04300. Alternatively: ATP + Xanthosine 5'-phosphate + L-Glutamine + H2O <=> AMP + Diphosphate + GMP + L-Glutamate (R01231, EC 6.3.5.2). Catalysed by GMP synthase (glutamine-hydrolysing): BARVI_04300.
3. GMP <=> GDP. ATP + GMP <=> ADP + GDP (R00332, EC 2.7.4.8). Catalysed by guanylate kinase: BARVI_00225.
4. GDP <=> GTP. Reaction R00330.

[Reaction sequence 42 (genes listed for only part of it)]
1. L-Valine <=> 3-Methyl-2-oxobutanoic acid. Reaction R01214 (BARVI_08775), as in step 5 of reaction sequence 3.
2. 3-Methyl-2-oxobutanoic acid <=> 2-Dehydropantoate. 5,10-Methylenetetrahydrofolate + 3-Methyl-2-oxobutanoic acid + H2O <=> Tetrahydrofolate + 2-Dehydropantoate (R01226, EC 2.1.2.11). Catalysed by 3-methyl-2-oxobutanoate hydroxymethyltransferase: BARVI_06565.
3. 2-Dehydropantoate <=> (R)-Pantoate. Reaction R02472.
4. New starting compound: L-Aspartate <=> beta-Alanine. L-Aspartate <=> beta-Alanine + CO2 (R00489, EC 4.1.1.11, 4.1.1.15). Catalysed by aspartate 1-decarboxylase: BARVI_12670; glutamate decarboxylase: BARVI_11535.
5. (R)-Pantoate + beta-Alanine <=> Pantothenate. ATP + (R)-Pantoate + beta-Alanine <=> AMP + Diphosphate + Pantothenate (R02473, EC 6.3.2.1). Catalysed by pantoate--beta-alanine ligase: BARVI_12675.

[Reaction sequence 43 (genes listed for only part of it)]
1. AMP <=> IMP. Reaction R00181.
2. IMP <=> Inosine. IMP + H2O <=> Inosine + Orthophosphate (R01126, EC 3.1.3.5). Catalysed by 5'-nucleotidase: BARVI_09655; 5'/3'-nucleotidase: BARVI_09400.
3. From the substrate of step 1: AMP <=> Adenosine. AMP + H2O <=> Adenosine + Orthophosphate (R00183, EC 3.1.3.5). Catalysed by 5'-nucleotidase: BARVI_09655; 5'/3'-nucleotidase: BARVI_09400.
4. Adenosine <=> Inosine. Adenosine + H2O <=> Inosine + Ammonia (R01560, EC 3.5.4.4). Catalysed by purine-nucleoside/S-methyl-5'-thioadenosine phosphorylase / adenosine deaminase: BARVI_06275.
5. Inosine <=> Hypoxanthine. Inosine + Orthophosphate <=> Hypoxanthine + alpha-D-Ribose 1-phosphate (R01863, EC 2.4.2.1). Catalysed by purine-nucleoside phosphorylase: BARVI_04055; purine-nucleoside/S-methyl-5'-thioadenosine phosphorylase / adenosine deaminase: BARVI_06275.
6. Hypoxanthine <=> Xanthine. Reaction R01768 or R01769.
7. Xanthine <=> Urate. Reaction R02103 or R02107.

[Reaction sequence 44]
1. Chorismate <=> Prephenate (R01715, EC 5.4.99.5). Catalysed by chorismate mutase: BARVI_12840.
2. Prephenate <=> Phenylpyruvate. Prephenate <=> Phenylpyruvate + H2O + CO2 (R01373, EC 4.2.1.51). Catalysed by prephenate dehydratase: BARVI_12850.
3. Phenylpyruvate <=> L-Phenylalanine. L-Phenylalanine + 2-Oxoglutarate <=> Phenylpyruvate + L-Glutamate (R00694, EC 2.6.1.1, 2.6.1.9). Catalysed by aspartate aminotransferase: BARVI_01270, BARVI_05900; histidinol-phosphate aminotransferase: BARVI_11325.

[Reaction sequence 45]
1. Chorismate <=> Prephenate. Reaction R01715 (BARVI_12840), as in step 1 of reaction sequence 44.
2. Prephenate <=> 3-(4-Hydroxyphenyl)pyruvate. Prephenate + NAD+ <=> 3-(4-Hydroxyphenyl)pyruvate + CO2 + NADH + H+ (R01728, EC 1.3.1.12). Catalysed by prephenate dehydrogenase: BARVI_12835.
3. 3-(4-Hydroxyphenyl)pyruvate <=> L-Tyrosine. L-Tyrosine + 2-Oxoglutarate <=> 3-(4-Hydroxyphenyl)pyruvate + L-Glutamate (R00734, EC 2.6.1.1, 2.6.1.9). Catalysed by aspartate aminotransferase: BARVI_01270, BARVI_05900; histidinol-phosphate aminotransferase: BARVI_11325.

[Reaction sequence 46]
1. Dimethylallyl diphosphate + Isopentenyl diphosphate <=> Geranyl diphosphate. Dimethylallyl diphosphate + Isopentenyl diphosphate <=> Diphosphate + Geranyl diphosphate (R01658, EC 2.5.1.1). Catalysed by geranylgeranyl diphosphate synthase, type II: BARVI_05805.
2. Geranyl diphosphate + Isopentenyl diphosphate <=> trans,trans-Farnesyl diphosphate. Geranyl diphosphate + Isopentenyl diphosphate <=> Diphosphate + trans,trans-Farnesyl diphosphate (R02003, EC 2.5.1.10). Catalysed by geranylgeranyl diphosphate synthase, type II: BARVI_05805.
3. trans,trans-Farnesyl diphosphate + Isopentenyl diphosphate <=> Geranylgeranyl diphosphate. trans,trans-Farnesyl diphosphate + Isopentenyl diphosphate <=> Diphosphate + Geranylgeranyl diphosphate (R02061, EC 2.5.1.29). Catalysed by geranylgeranyl diphosphate synthase, type II: BARVI_05805.

[Reaction sequence 47 (genes listed for only part of it)]
1. IMP <=> N6-(1,2-Dicarboxyethyl)-AMP. GTP + IMP + L-Aspartate <=> GDP + Orthophosphate + N6-(1,2-Dicarboxyethyl)-AMP (R01135, EC 6.3.4.4). Catalysed by adenylosuccinate synthase: BARVI_00480.
2. N6-(1,2-Dicarboxyethyl)-AMP <=> AMP. N6-(1,2-Dicarboxyethyl)-AMP <=> Fumarate + AMP (R01083, EC 4.3.2.2). Catalysed by adenylosuccinate lyase: BARVI_09035.
3. AMP <=> ADP. ATP + AMP <=> 2 ADP (R00127, EC 2.7.4.3). Catalysed by adenylate kinase: BARVI_06290.
4. ADP <=> ATP. Reaction R00331.

[Reaction sequence 48 (genes listed for only part of it)]
1. UMP <=> UDP. ATP + UMP <=> ADP + UDP (R00158, EC 2.7.4.22). Catalysed by uridylate kinase: pyrH (BARVI_09440).
2. UDP <=> UTP. Reaction R00156.
3. UTP <=> CTP. ATP + UTP + Ammonia <=> ADP + Orthophosphate + CTP (R00571, EC 6.3.4.2). Catalysed by CTP synthase: pyrG (BARVI_03520). Alternatively: ATP + UTP + L-Glutamine + H2O <=> ADP + Orthophosphate + CTP + L-Glutamate (R00573, EC 6.3.4.2). Catalysed by CTP synthase: pyrG.
4. CTP <=> CDP. Reaction R00570.

[Reaction sequence 49 (genes listed for only part of it)]
1. Tetrahydrofolate <=> 5,10-Methylenetetrahydrofolate. 5,10-Methylenetetrahydrofolate + Glycine + H2O <=> Tetrahydrofolate + L-Serine (R00945, EC 2.1.2.1). Catalysed by glycine hydroxymethyltransferase: glyA (BARVI_09775).
2. 5,10-Methylenetetrahydrofolate <=> 5,10-Methenyltetrahydrofolate. 5,10-Methylenetetrahydrofolate + NADP+ <=> 5,10-Methenyltetrahydrofolate + NADPH (R01220, EC 1.5.1.5). Catalysed by methylenetetrahydrofolate dehydrogenase (NADP+) / methenyltetrahydrofolate cyclohydrolase: BARVI_12655.
3. 5,10-Methenyltetrahydrofolate <=> 10-Formyltetrahydrofolate. 5,10-Methenyltetrahydrofolate + H2O <=> 10-Formyltetrahydrofolate + H+ (R01655, EC 3.5.4.9). Catalysed by methylenetetrahydrofolate dehydrogenase (NADP+) / methenyltetrahydrofolate cyclohydrolase: BARVI_12655.
4. 10-Formyltetrahydrofolate <=> Tetrahydrofolate. Reaction R00943.

[Reaction sequence 50 (genes listed for only part of it)]
1. D-Galactose <=> alpha-D-Galactose (R10619, EC 5.1.3.3). Catalysed by aldose 1-epimerase: BARVI_00625, BARVI_02945, BARVI_06000, BARVI_10645, BARVI_11730.
2. alpha-D-Galactose <=> alpha-D-Galactose 1-phosphate. ATP + alpha-D-Galactose <=> ADP + alpha-D-Galactose 1-phosphate (R01092, EC 2.7.1.6). Catalysed by galactokinase: BARVI_00630.
3. alpha-D-Galactose 1-phosphate + UDP-glucose <=> UDP-alpha-D-galactose + D-Glucose 1-phosphate. Reaction R00955.
4. UDP-alpha-D-galactose <=> UDP-glucose. Reaction R00291 (BARVI_08820), as in step 1 of reaction sequence 27.

[Reaction sequence 51 (genes listed for only part of it)]
1. Acetyl-CoA <=> Malonyl-CoA. Reaction R00742.
2. Malonyl-CoA <=> Malonyl-[acyl-carrier protein]. Malonyl-CoA + Acyl-carrier protein <=> CoA + Malonyl-[acyl-carrier protein] (R01626, EC 2.3.1.39). Catalysed by [acyl-carrier-protein] S-malonyltransferase: BARVI_04345.
3. From the substrate of step 1: Acetyl-CoA <=> Acetyl-[acyl-carrier protein]. Reaction R01624.
4. Acetyl-[acyl-carrier protein] + Malonyl-[acyl-carrier protein] <=> Acetoacetyl-[acp]. Reaction R04355 (BARVI_06975), as in step 1 of reaction sequence 1.
  Alternative to steps 3-4: Acetyl-CoA + Malonyl-[acyl-carrier protein] <=> Acetoacetyl-[acp]. Acetyl-CoA + Malonyl-[acyl-carrier protein] <=> Acetoacetyl-[acp] + CoA + CO2 (R10707, EC 2.3.1.180). Catalysed by 3-oxoacyl-[acyl-carrier-protein] synthase III: BARVI_06375.

[Reaction sequence 52 (genes listed for only part of it)]
1. L-Methionine <=> S-Adenosyl-L-methionine. Orthophosphate + Diphosphate + S-Adenosyl-L-methionine <=> ATP + L-Methionine + H2O (R00177, EC 2.5.1.6). Catalysed by S-adenosylmethionine synthetase: BARVI_07920.
2. S-Adenosyl-L-methionine <=> S-Adenosyl-L-homocysteine. Reaction R10404.
3. S-Adenosyl-L-homocysteine <=> S-Ribosyl-L-homocysteine. S-Adenosyl-L-homocysteine + H2O <=> S-Ribosyl-L-homocysteine + Adenine (R00194, EC 3.2.2.9). Catalysed by adenosylhomocysteine nucleosidase: BARVI_05880.
4. S-Ribosyl-L-homocysteine <=> L-Homocysteine. S-Ribosyl-L-homocysteine <=> (S)-4,5-Dihydroxypentane-2,3-dione + L-Homocysteine (R01291, EC 4.4.1.21). Catalysed by S-ribosylhomocysteine lyase: BARVI_05885.
5. L-Homocysteine <=> L-Cystathionine. Reaction R10305.
6. L-Cystathionine <=> L-Cysteine. Reaction R01001.

[Reaction sequence 53 (genes listed for only part of it)]
1. D-Glucose 1-phosphate <=> UDP-glucose. Reaction R00289.
2. UDP-glucose <=> Amylose. UDP-glucose + Amylose <=> UDP + Amylose (R00292, EC 2.4.1.11). Catalysed by glycogen synthase: BARVI_05450.
3. From the substrate of step 1: D-Glucose 1-phosphate <=> ADP-glucose. Reaction R00948.
4. ADP-glucose <=> Amylose. ADP-glucose + Amylose <=> ADP + Amylose (R02421, EC 2.4.1.21). Catalysed by starch synthase: BARVI_12680.
5. Amylose <=> Starch (R02110, EC 2.4.1.18). Catalysed by 1,4-alpha-glucan branching enzyme: BARVI_08970.

[Reaction sequence 54 (genes listed for only part of it)]
1. GMP <=> Guanosine. GMP + H2O <=> Guanosine + Orthophosphate (R01227, EC 3.1.3.5). Catalysed by 5'-nucleotidase: BARVI_09655; 5'/3'-nucleotidase: BARVI_09400.
2. Guanosine <=> Guanine. Guanosine + Orthophosphate <=> Guanine + alpha-D-Ribose 1-phosphate (R02147, EC 2.4.2.1). Catalysed by purine-nucleoside phosphorylase: BARVI_04055; purine-nucleoside/S-methyl-5'-thioadenosine phosphorylase / adenosine deaminase: BARVI_06275.
3. Guanine <=> Xanthine. Guanine + H2O <=> Xanthine + Ammonia (R01676, EC 3.5.4.3). Catalysed by guanine deaminase: BARVI_05510.
4. Xanthine <=> Urate. Reaction R02103 or R02107.

[Reaction sequence 55 (genes listed for only part of it)]
1. 5-(2-Hydroxyethyl)-4-methylthiazole <=> 4-Methyl-5-(2-phosphooxyethyl)thiazole. Reaction R04448.
2. New starting compound: 4-Amino-5-hydroxymethyl-2-methylpyrimidine <=> 4-Amino-2-methyl-5-(phosphooxymethyl)pyrimidine. ATP + 4-Amino-5-hydroxymethyl-2-methylpyrimidine <=> ADP + 4-Amino-2-methyl-5-(phosphooxymethyl)pyrimidine (R03471, EC 2.7.1.49). Catalysed by hydroxymethylpyrimidine/phosphomethylpyrimidine kinase: BARVI_00295.
3. 4-Amino-2-methyl-5-(phosphooxymethyl)pyrimidine <=> 4-Amino-5-hydroxymethyl-2-methylpyrimidine diphosphate. Reaction R04509 (BARVI_00295), as in step 7 of reaction sequence 37.
4. 4-Amino-5-hydroxymethyl-2-methylpyrimidine diphosphate + 4-Methyl-5-(2-phosphooxyethyl)thiazole <=> Thiamin monophosphate. 4-Amino-5-hydroxymethyl-2-methylpyrimidine diphosphate + 4-Methyl-5-(2-phosphooxyethyl)thiazole <=> Diphosphate + Thiamin monophosphate (R03223, EC 2.5.1.3). Catalysed by thiamine-phosphate pyrophosphorylase: BARVI_00280, BARVI_00285.

[Reaction sequence 56 (genes listed for only part of it)]
1. Propanoyl-CoA <=> (S)-Methylmalonyl-CoA. Reaction R01859.
2. (S)-Methylmalonyl-CoA <=> (R)-Methylmalonyl-CoA. (R)-Methylmalonyl-CoA <=> (S)-Methylmalonyl-CoA (R02765, EC 5.1.99.1). Catalysed by methylmalonyl-CoA/ethylmalonyl-CoA epimerase: BARVI_04520.
3. (R)-Methylmalonyl-CoA <=> Succinyl-CoA (R00833, EC 5.4.99.2). Catalysed by methylmalonyl-CoA mutase: BARVI_01950, BARVI_01955.

[Reaction sequence 57]
1. Starch <=> D-Glucose 1-phosphate. Starch + Orthophosphate <=> Amylose + D-Glucose 1-phosphate (R02111, EC 2.4.1.1). Catalysed by glycogen phosphorylase: BARVI_01900; 4-alpha-glucanotransferase: BARVI_00035.
2. D-Glucose 1-phosphate <=> D-Glucose 6-phosphate (R08639, EC 5.4.2.2). Catalysed by phosphoglucomutase: BARVI_04435.

[Further reactions]
  (2S)-Ethylmalonyl-CoA <=> (2R)-Ethylmalonyl-CoA (R09979, EC 5.1.99.1). Catalysed by methylmalonyl-CoA/ethylmalonyl-CoA epimerase: BARVI_04520.
  2-Oxoglutarate <=> L-Glutamate. L-Glutamate + NADP+ + H2O <=> 2-Oxoglutarate + Ammonia + NADPH + H+ (R00248, EC 1.4.1.13, 1.4.1.4). Catalysed by glutamate dehydrogenase (NADP+): BARVI_02700, BARVI_08755; glutamate synthase (NADPH) large chain: BARVI_00305; glutamate synthase (NADPH) small chain: gltD (BARVI_00310), BARVI_04725.
  D-Erythrose 4-phosphate + Glycerone phosphate <=> Sedoheptulose 1,7-bisphosphate. Sedoheptulose 1,7-bisphosphate <=> Glycerone phosphate + D-Erythrose 4-phosphate (R01829, EC 4.1.2.13). Catalysed by fructose-bisphosphate aldolase, class II: BARVI_09105.
  5'-Methylthioadenosine <=> 5-Methylthio-D-ribose. 5'-Methylthioadenosine + H2O <=> Adenine + 5-Methylthio-D-ribose (R01401, EC 3.2.2.9). Catalysed by adenosylhomocysteine nucleosidase: BARVI_05880.
  5'-Methylthioadenosine <=> S-Methyl-5-thio-D-ribose 1-phosphate. 5'-Methylthioadenosine + Orthophosphate <=> Adenine + S-Methyl-5-thio-D-ribose 1-phosphate (R01402, EC 2.4.2.28). Catalysed by purine-nucleoside/S-methyl-5'-thioadenosine phosphorylase / adenosine deaminase: BARVI_06275.
  Hydroxypyruvate <=> D-Glycerate. D-Glycerate + NAD+ <=> Hydroxypyruvate + NADH + H+ (R01388, EC 1.1.1.29). Catalysed by glycerate dehydrogenase: BARVI_01810.
  D-Glycerate <=> 2-Phospho-D-glycerate. D-Glycerate + ATP <=> 2-Phospho-D-glycerate + ADP (R08572, EC 2.7.1.165). Catalysed by glycerate 2-kinase: BARVI_07400.
  L-Glutamate <=> L-Glutamyl-tRNA(Glu). tRNA(Glu) + L-Glutamate + ATP <=> L-Glutamyl-tRNA(Glu) + Diphosphate + AMP (R05578, EC 6.1.1.17). Catalysed by glutamyl-tRNA synthetase: BARVI_10190.
  Hydroxymethylbilane <=> Uroporphyrinogen III. Hydroxymethylbilane <=> Uroporphyrinogen III + H2O (R03165, EC 4.2.1.75). Catalysed by uroporphyrinogen-III synthase: BARVI_07695.
  2-Phosphoglycolate <=> Glycolate. 2-Phosphoglycolate + H2O <=> Glycolate + Orthophosphate (R01334, EC 3.1.3.18). Catalysed by phosphoglycolate phosphatase: BARVI_08720, BARVI_11565.
  Uridine <=> alpha-D-Ribose 1-phosphate. Uridine + Orthophosphate <=> Uracil + alpha-D-Ribose 1-phosphate (R01876, EC 2.4.2.3). Catalysed by uridine phosphorylase: BARVI_05440.
  2-Methoxy-6-all-trans-polyprenyl-1,4-benzoquinol <=> 5-Methoxy-2-methyl-3-(all-trans-polyprenyl)benzene-1,4-diol. S-Adenosyl-L-methionine + 2-Methoxy-6-all-trans-polyprenyl-1,4-benzoquinol <=> S-Adenosyl-L-homocysteine + 5-Methoxy-2-methyl-3-(all-trans-polyprenyl)benzene-1,4-diol (R09737, EC 2.1.1.201). Catalysed by demethylmenaquinone methyltransferase / 2-methoxy-6-polyprenyl-1,4-benzoquinol methylase: BARVI_05740.
  UDP-glucose <=> UDP-glucuronate. UDP-glucose + H2O + 2 NAD+ <=> UDP-glucuronate + 2 NADH + 2 H+ (R00286, EC 1.1.1.22). Catalysed by UDPglucose 6-dehydrogenase: BARVI_02960.
  N-Succinyl-2-L-amino-6-oxoheptanedioate <=> N-Succinyl-LL-2,6-diaminoheptanedioate. N-Succinyl-LL-2,6-diaminoheptanedioate + 2-Oxoglutarate <=> N-Succinyl-2-L-amino-6-oxoheptanedioate + L-Glutamate (R04475, EC 2.6.1.17). Catalysed by acetylornithine/N-succinyldiaminopimelate aminotransferase: BARVI_09375.
  Cob(II)yrinate a,c diamide <=> Adenosyl cobyrinate a,c diamide. 2 ATP + 2 Cob(II)yrinate a,c diamide + [Reduced NADPH---hemoprotein reductase] <=> 2 Triphosphate + 2 Adenosyl cobyrinate a,c diamide + [Oxidized NADPH---hemoprotein reductase] (R12184, EC 2.5.1.17). Catalysed by cob(I)alamin adenosyltransferase: BARVI_06795.
  (GlcA)2 (GlcNAc)2 (S)2 <=> (GlcA)2 (GlcNAc)1 (S)2. G13038 + H2O <=> G13039 + N-Acetyl-D-glucosamine (R07816, EC 3.2.1.50). Catalysed by alpha-N-acetylglucosaminidase: BARVI_07385, BARVI_07405.
  ADP <=> dADP. dADP + Thioredoxin disulfide + H2O <=> Thioredoxin + ADP (R02017, EC 1.17.4.1). Catalysed by ribonucleoside-diphosphate reductase alpha chain: BARVI_00020.
  GDP <=> dGDP. dGDP + Thioredoxin disulfide + H2O <=> GDP + Thioredoxin (R02019, EC 1.17.4.1). Catalysed by ribonucleoside-diphosphate reductase alpha chain: BARVI_00020.
  CDP <=> dCDP. dCDP + Thioredoxin disulfide + H2O <=> Thioredoxin + CDP (R02024, EC 1.17.4.1). Catalysed by ribonucleoside-diphosphate reductase alpha chain: BARVI_00020.
  UDP <=> dUDP. dUDP + Thioredoxin disulfide + H2O <=> Thioredoxin + UDP (R02018, EC 1.17.4.1). Catalysed by ribonucleoside-diphosphate reductase alpha chain: BARVI_00020.
  L-Leucine <=> 4-Methyl-2-oxopentanoate. L-Leucine + 2-Oxoglutarate <=> 4-Methyl-2-oxopentanoate + L-Glutamate (R01090, EC 2.6.1.42). Catalysed by branched-chain amino acid aminotransferase: BARVI_08775.
  Oxaloacetate <=> Phosphoenolpyruvate. ATP + Oxaloacetate <=> ADP + Phosphoenolpyruvate + CO2 (R00341, EC 4.1.1.49). Catalysed by phosphoenolpyruvate carboxykinase (ATP): BARVI_07835.
  Oxaloacetate <=> L-Aspartate. L-Aspartate + 2-Oxoglutarate <=> Oxaloacetate + L-Glutamate (R00355, EC 2.6.1.1). Catalysed by aspartate aminotransferase: BARVI_01270, BARVI_05900.
  Indoleglycerol phosphate <=> Indole. Indoleglycerol phosphate <=> Indole + D-Glyceraldehyde 3-phosphate (R02340, EC 4.2.1.20). Catalysed by tryptophan synthase beta chain: BARVI_04020.
  L-2-Amino-6-oxoheptanedioate <=> meso-2,6-Diaminoheptanedioate. meso-2,6-Diaminoheptanedioate + NADP+ + H2O <=> L-2-Amino-6-oxoheptanedioate + Ammonia + NADPH + H+ (R02755, EC 1.4.1.16). Catalysed by diaminopimelate dehydrogenase: BARVI_03000.
  Acetate <=> Acetyl-CoA. ATP + Acetate + CoA <=> AMP + Diphosphate + Acetyl-CoA (R00235, EC 6.2.1.1). Catalysed by acetyl-CoA synthetase: BARVI_08585.
  5,10-Methylenetetrahydrofolate <=> 5-Methyltetrahydrofolate. 5-Methyltetrahydrofolate + NAD+ <=> 5,10-Methylenetetrahydrofolate + NADH + H+ (R07168, EC 1.5.1.54). Catalysed by methylenetetrahydrofolate reductase (NADH): BARVI_02745.
  4-Phospho-D-erythronate <=> 2-Oxo-3-hydroxy-4-phosphobutanoate. 4-Phospho-D-erythronate + NAD+ <=> 2-Oxo-3-hydroxy-4-phosphobutanoate + NADH + H+ (R04210, EC 1.1.1.290). Catalysed by erythronate-4-phosphate dehydrogenase: BARVI_06965.
  2-Oxo-3-hydroxy-4-phosphobutanoate <=> O-Phospho-4-hydroxy-L-threonine. O-Phospho-4-hydroxy-L-threonine + 2-Oxoglutarate <=> 2-Oxo-3-hydroxy-4-phosphobutanoate + L-Glutamate (R05085, EC 2.6.1.52). Catalysed by phosphoserine aminotransferase: BARVI_04135.
  3-Amino-2-oxopropyl phosphate <=> Pyridoxine phosphate. 3-Amino-2-oxopropyl phosphate + 1-Deoxy-D-xylulose 5-phosphate <=> Pyridoxine phosphate + Orthophosphate + 2 H2O (R05838, EC 2.6.99.2). Catalysed by pyridoxine 5-phosphate synthase: BARVI_09150.
  Thiamin monophosphate <=> Thiamine. Thiamin monophosphate + H2O <=> Thiamine + Orthophosphate (R02135, EC 3.1.3.1, 3.1.3.100). Catalysed by alkaline phosphatase: BARVI_09245; ribosome biogenesis GTPase / thiamine phosphate phosphatase: BARVI_09430.
  17alpha-Hydroxyprogesterone <=> 5alpha-Pregnan-17alpha-ol-3,20-dione. 5alpha-Pregnan-17alpha-ol-3,20-dione + NADP+ <=> 17alpha-Hydroxyprogesterone + NADPH + H+ (R13215, EC 1.3.1.22). Catalysed by 3-oxo-5-alpha-steroid 4-dehydrogenase 1: BARVI_09125.
  2-trans,6-trans-Farnesal <=> Farnesoic acid. 2-trans,6-trans-Farnesal + NAD+ + H2O <=> Farnesoic acid + NADH + H+ (R08146, EC 1.2.1.3). Catalysed by aldehyde dehydrogenase (NAD+): BARVI_02455.
  5-Hydroxyisourate <=> 5-Hydroxy-2-oxo-4-ureido-2,5-dihydro-1H-imidazole-5-carboxylate. 5-Hydroxyisourate + H2O <=> 5-Hydroxy-2-oxo-4-ureido-2,5-dihydro-1H-imidazole-5-carboxylate (R06601, EC 3.5.2.17). Catalysed by 5-hydroxyisourate hydrolase: BARVI_05770.
  (Gal)1 (GlcNAc)2 (S)1 <=> (Gal)1 (GlcNAc)1 (S)1. G13074 + H2O <=> G01391 + N-Acetyl-D-glucosamine (R07809, EC 3.2.1.52). Catalysed by hexosaminidase: BARVI_03050, BARVI_04275, BARVI_04280, BARVI_08120.
  (Gal)1 (GlcNAc)2 (S)2 <=> (Gal)1 (GlcNAc)1 (S)1. G13073 + H2O <=> G01391 + N-Acetyl-D-glucosamine 6-sulfate (R07810, EC 3.2.1.52). Catalysed by hexosaminidase: BARVI_03050, BARVI_04275, BARVI_04280, BARVI_08120.
  7,8-Dihydroneopterin 3'-triphosphate <=> 6-Pyruvoyltetrahydropterin. 7,8-Dihydroneopterin 3'-triphosphate <=> 6-Pyruvoyltetrahydropterin + Triphosphate (R04286, EC 4.2.3.12). Catalysed by 6-pyruvoyltetrahydropterin/6-carboxytetrahydropterin synthase: BARVI_00615.
  dUTP <=> dUMP. dUTP + H2O <=> dUMP + Diphosphate (R02100, EC 3.6.1.23). Catalysed by dUTP diphosphatase: BARVI_08135.
  dUMP <=> dTMP. dUMP + 5,10-Methylenetetrahydrofolate <=> Dihydrofolate + dTMP (R02101, EC 2.1.1.45). Catalysed by thymidylate synthase: BARVI_08555.
  UDP-N-acetyl-alpha-D-glucosamine <=> UDP-N-acetyl-3-(1-carboxyvinyl)-D-glucosamine. Phosphoenolpyruvate + UDP-N-acetyl-alpha-D-glucosamine <=> UDP-N-acetyl-3-(1-carboxyvinyl)-D-glucosamine + Orthophosphate (R00660, EC 2.5.1.7). Catalysed by UDP-N-acetylglucosamine 1-carboxyvinyltransferase: BARVI_00245.
  UDP-N-acetyl-3-(1-carboxyvinyl)-D-glucosamine <=> UDP-N-acetylmuramate. UDP-N-acetylmuramate + NAD+ <=> UDP-N-acetyl-3-(1-carboxyvinyl)-D-glucosamine + NADH + H+ (R03191, EC 1.3.1.98). Catalysed by UDP-N-acetylmuramate dehydrogenase: BARVI_01465.
  UDP-N-acetyl-3-(1-carboxyvinyl)-D-glucosamine <=> UDP-N-acetylmuramate. UDP-N-acetylmuramate + NADP+ <=> UDP-N-acetyl-3-(1-carboxyvinyl)-D-glucosamine + NADPH + H+ (R03192, EC 1.3.1.98). Catalysed by UDP-N-acetylmuramate dehydrogenase: BARVI_01465.
  Ammonia <=> L-Glutamine. ATP + L-Glutamate + Ammonia <=> ADP + Orthophosphate + L-Glutamine (R00253, EC 6.3.1.2). Catalysed by glutamine synthetase: BARVI_00320, BARVI_00815.
  Indoleglycerol phosphate <=> L-Tryptophan. L-Serine + Indoleglycerol phosphate <=> L-Tryptophan + D-Glyceraldehyde 3-phosphate + H2O (R02722, EC 4.2.1.20). Catalysed by tryptophan synthase beta chain: BARVI_04020.
  (2R)-3-Sulfolactate <=> 3-Sulfopyruvate. (2R)-3-Sulfolactate + NAD+ <=> 3-Sulfopyruvate + NADH + H+ (R07136, EC 1.1.1.37). Catalysed by malate dehydrogenase: BARVI_03165, BARVI_09515.
  N-Acetylornithine <=> L-Ornithine. N-Acetylornithine + H2O <=> Acetate + L-Ornithine (R00669, EC 3.5.1.16). Catalysed by acetylornithine deacetylase: BARVI_08215.

Name of this pathway: Metabolic pathways - Barnesiella viscericola
KEGG pathway bvs01100
